modelKMX_HSA (edkerk/pcSecYeastSpecies): Reactions with no subsystem (part 54 of 112)
Organism: an organism or community that the file does not name
17131 reactions and 738 genes.

- KLMA 60464 folding → r 0528 2 complex in the cytoplasm. r_0528_2_complex_formation, no gene assigned.
- KLMA 50229 folding → r 0529 1 complex in the cytoplasm. r_0529_1_complex_formation, no gene assigned.
- KLMA 60464 folding → r 0529 2 complex in the cytoplasm. r_0529_2_complex_formation, no gene assigned.
- KLMA 60286 folding + KLMA 80178 folding → r 0533 1 complex in the cytoplasm. r_0533_1_complex_formation, no gene assigned.
- KLMA 60286 folding + KLMA 80178 folding → r 0534 1 complex in the cytoplasm. r_0534_1_complex_formation, no gene assigned.
- KLMA 30042 folding → r 0535 2 complex in the cytoplasm. r_0535_2_complex_formation, no gene assigned.
- KLMA 50229 folding → r 0536 1 complex in the cytoplasm. r_0536_1_complex_formation, no gene assigned.
- KLMA 60464 folding → r 0536 2 complex in the cytoplasm. r_0536_2_complex_formation, no gene assigned.
- KLMA 30643 folding → r 0537 1 complex in the cytoplasm. r_0537_1_complex_formation, no gene assigned.
- KLMA 50229 folding → r 0538 1 complex in the cytoplasm. r_0538_1_complex_formation, no gene assigned.
- KLMA 60464 folding → r 0538 2 complex in the cytoplasm. r_0538_2_complex_formation, no gene assigned.
- KLMA 10731 folding → r 0539 complex in the cytoplasm. r_0539_complex_formation, no gene assigned.
- KLMA 10735 folding → r 0540 complex in the cytoplasm. r_0540_complex_formation, no gene assigned.
- KLMA 50229 folding → r 0541 1 complex in the cytoplasm. r_0541_1_complex_formation, no gene assigned.
- KLMA 60464 folding → r 0541 2 complex in the cytoplasm. r_0541_2_complex_formation, no gene assigned.
- KLMA 50229 folding → r 0542 1 complex in the cytoplasm. r_0542_1_complex_formation, no gene assigned.
- KLMA 60464 folding → r 0542 2 complex in the cytoplasm. r_0542_2_complex_formation, no gene assigned.
- KLMA 50229 folding → r 0543 1 complex in the cytoplasm. r_0543_1_complex_formation, no gene assigned.
- KLMA 60464 folding → r 0543 2 complex in the cytoplasm. r_0543_2_complex_formation, no gene assigned.
- KLMA 80334 folding → r 0544 complex in the cytoplasm. r_0544_complex_formation, no gene assigned.
- KLMA 60286 folding → r 0546 1 complex in the cytoplasm. r_0546_1_complex_formation, no gene assigned.
- KLMA 80178 folding → r 0546 2 complex in the cytoplasm. r_0546_2_complex_formation, no gene assigned.
- KLMA 50229 folding → r 0547 1 complex in the cytoplasm. r_0547_1_complex_formation, no gene assigned.
- KLMA 60464 folding → r 0547 2 complex in the cytoplasm. r_0547_2_complex_formation, no gene assigned.
- KLMA 50229 folding → r 0548 1 complex in the cytoplasm. r_0548_1_complex_formation, no gene assigned.
- KLMA 60464 folding → r 0548 2 complex in the cytoplasm. r_0548_2_complex_formation, no gene assigned.
- KLMA 30643 folding → r 0549 1 complex in the cytoplasm. r_0549_1_complex_formation, no gene assigned.
- KLMA 20752 folding → r 0550 complex in the cytoplasm. r_0550_complex_formation, no gene assigned.
- KLMA 30643 folding → r 0551 1 complex in the cytoplasm. r_0551_1_complex_formation, no gene assigned.
- KLMA 40365 folding → r 0552 fwd complex in the cytoplasm. r_0552_fwd_complex_formation, no gene assigned.
- KLMA 40365 folding → r 0552 rvs complex in the cytoplasm. r_0552_rvs_complex_formation, no gene assigned.
- KLMA 60464 folding → r 0553 complex in the cytoplasm. r_0553_complex_formation, no gene assigned.
- KLMA 10832 folding → r 0554 1 fwd complex in the cytoplasm. r_0554_1_fwd_complex_formation, no gene assigned.
- KLMA 10832 folding → r 0554 1 rvs complex in the cytoplasm. r_0554_1_rvs_complex_formation, no gene assigned.
- KLMA 10731 folding → r 0555 1 fwd complex in the cytoplasm. r_0555_1_fwd_complex_formation, no gene assigned.
- KLMA 10731 folding → r 0555 1 rvs complex in the cytoplasm. r_0555_1_rvs_complex_formation, no gene assigned.
- KLMA 10587 folding → r 0555 2 fwd complex in the cytoplasm. r_0555_2_fwd_complex_formation, no gene assigned.
- KLMA 10587 folding → r 0555 2 rvs complex in the cytoplasm. r_0555_2_rvs_complex_formation, no gene assigned.
- KLMA 50565 folding → r 0556 complex in the cytoplasm. r_0556_complex_formation, no gene assigned.
- KLMA 50229 folding → r 0557 1 complex in the cytoplasm. r_0557_1_complex_formation, no gene assigned.
- KLMA 60464 folding → r 0557 2 complex in the cytoplasm. r_0557_2_complex_formation, no gene assigned.
- KLMA 60286 folding → r 0558 1 fwd complex in the cytoplasm. r_0558_1_fwd_complex_formation, no gene assigned.
- KLMA 60286 folding → r 0558 1 rvs complex in the cytoplasm. r_0558_1_rvs_complex_formation, no gene assigned.
- KLMA 80178 folding → r 0558 2 fwd complex in the cytoplasm. r_0558_2_fwd_complex_formation, no gene assigned.
- KLMA 80178 folding → r 0558 2 rvs complex in the cytoplasm. r_0558_2_rvs_complex_formation, no gene assigned.
- KLMA 10633 folding → r 0558 4 fwd complex in the cytoplasm. r_0558_4_fwd_complex_formation, no gene assigned.
- KLMA 10633 folding → r 0558 4 rvs complex in the cytoplasm. r_0558_4_rvs_complex_formation, no gene assigned.
- KLMA 60077 folding + KLMA 10682 folding → r 0559 1 complex in the cytoplasm. r_0559_1_complex_formation, no gene assigned.
- KLMA 10682 folding → r 0559 2 complex in the cytoplasm. r_0559_2_complex_formation, no gene assigned.
- KLMA 50048 folding → r 0563 1 complex in the cytoplasm. r_0563_1_complex_formation, no gene assigned.
- KLMA 70170 folding → r 0563 2 complex in the cytoplasm. r_0563_2_complex_formation, no gene assigned.
- KLMA 30199 folding → r 0563 3 complex in the cytoplasm. r_0563_3_complex_formation, no gene assigned.
- KLMA 50229 folding → r 0564 1 complex in the cytoplasm. r_0564_1_complex_formation, no gene assigned.
- KLMA 60464 folding → r 0564 2 complex in the cytoplasm. r_0564_2_complex_formation, no gene assigned.
- KLMA 10663 folding → r 0566 complex in the cytoplasm. r_0566_complex_formation, no gene assigned.
- KLMA 10663 folding → r 0567 complex in the cytoplasm. r_0567_complex_formation, no gene assigned.
- KLMA 50226 folding → r 0568 complex in the cytoplasm. r_0568_complex_formation, no gene assigned.
- KLMA 50229 folding → r 0570 1 complex in the cytoplasm. r_0570_1_complex_formation, no gene assigned.
- KLMA 60464 folding → r 0570 2 complex in the cytoplasm. r_0570_2_complex_formation, no gene assigned.
- KLMA 50229 folding → r 0571 1 complex in the cytoplasm. r_0571_1_complex_formation, no gene assigned.
- KLMA 60464 folding → r 0571 2 complex in the cytoplasm. r_0571_2_complex_formation, no gene assigned.
- KLMA 50226 folding → r 0572 complex in the cytoplasm. r_0572_complex_formation, no gene assigned.
- KLMA 50459 folding → r 0573 complex in the cytoplasm. r_0573_complex_formation, no gene assigned.
- KLMA 30643 folding → r 0575 1 complex in the cytoplasm. r_0575_1_complex_formation, no gene assigned.
- KLMA 10663 folding → r 0576 fwd complex in the cytoplasm. r_0576_fwd_complex_formation, no gene assigned.
- KLMA 10663 folding → r 0576 rvs complex in the cytoplasm. r_0576_rvs_complex_formation, no gene assigned.
- KLMA 50229 folding → r 0577 1 complex in the cytoplasm. r_0577_1_complex_formation, no gene assigned.
- KLMA 60464 folding → r 0577 2 complex in the cytoplasm. r_0577_2_complex_formation, no gene assigned.
- KLMA 50229 folding → r 0578 1 complex in the cytoplasm. r_0578_1_complex_formation, no gene assigned.
- KLMA 60464 folding → r 0578 2 complex in the cytoplasm. r_0578_2_complex_formation, no gene assigned.
- KLMA 50229 folding → r 0579 1 complex in the cytoplasm. r_0579_1_complex_formation, no gene assigned.
- KLMA 60464 folding → r 0579 2 complex in the cytoplasm. r_0579_2_complex_formation, no gene assigned.
- KLMA 50229 folding → r 0580 1 complex in the cytoplasm. r_0580_1_complex_formation, no gene assigned.
- KLMA 60464 folding → r 0580 2 complex in the cytoplasm. r_0580_2_complex_formation, no gene assigned.
- KLMA 70249 folding → r 0581 complex in the cytoplasm. r_0581_complex_formation, no gene assigned.
- KLMA 50565 folding → r 0582 complex in the cytoplasm. r_0582_complex_formation, no gene assigned.
- KLMA 50304 folding → r 0585 complex in the cytoplasm. r_0585_complex_formation, no gene assigned.
- KLMA 20734 folding → r 0586 1 complex in the cytoplasm. r_0586_1_complex_formation, no gene assigned.
- KLMA 50019 folding → r 0586 2 complex in the cytoplasm. r_0586_2_complex_formation, no gene assigned.
- KLMA 50019 folding → r 0587 complex in the cytoplasm. r_0587_complex_formation, no gene assigned.
- KLMA 70123 folding → r 0588 complex in the cytoplasm. r_0588_complex_formation, no gene assigned.
- KLMA 70281 folding → r 0589 1 complex in the cytoplasm. r_0589_1_complex_formation, no gene assigned.
- KLMA 60286 folding → r 0589 2 complex in the cytoplasm. r_0589_2_complex_formation, no gene assigned.
- KLMA 80178 folding → r 0589 3 complex in the cytoplasm. r_0589_3_complex_formation, no gene assigned.
- KLMA 20665 folding → r 0589 4 complex in the cytoplasm. r_0589_4_complex_formation, no gene assigned.
- KLMA 30556 folding → r 0590 complex in the cytoplasm. r_0590_complex_formation, no gene assigned.
- KLMA 20153 folding → r 0591 1 fwd complex in the cytoplasm. r_0591_1_fwd_complex_formation, no gene assigned.
- KLMA 20153 folding → r 0591 1 rvs complex in the cytoplasm. r_0591_1_rvs_complex_formation, no gene assigned.
- KLMA 20153 folding → r 0592 1 fwd complex in the cytoplasm. r_0592_1_fwd_complex_formation, no gene assigned.
- KLMA 20153 folding → r 0592 1 rvs complex in the cytoplasm. r_0592_1_rvs_complex_formation, no gene assigned.
- KLMA 20304 folding → r 0593 fwd complex in the cytoplasm. r_0593_fwd_complex_formation, no gene assigned.
- KLMA 20304 folding → r 0593 rvs complex in the cytoplasm. r_0593_rvs_complex_formation, no gene assigned.
- KLMA 70281 folding → r 0594 1 complex in the cytoplasm. r_0594_1_complex_formation, no gene assigned.
- KLMA 20665 folding → r 0594 2 complex in the cytoplasm. r_0594_2_complex_formation, no gene assigned.
- KLMA 50345 folding → r 0595 complex in the cytoplasm. r_0595_complex_formation, no gene assigned.
- KLMA 70281 folding → r 0596 1 complex in the cytoplasm. r_0596_1_complex_formation, no gene assigned.
- KLMA 20665 folding → r 0596 2 complex in the cytoplasm. r_0596_2_complex_formation, no gene assigned.
- KLMA 30136 folding → r 0599 1 complex in the cytoplasm. r_0599_1_complex_formation, no gene assigned.
- KLMA 60125 folding → r 0599 2 complex in the cytoplasm. r_0599_2_complex_formation, no gene assigned.
- KLMA 30136 folding → r 0600 1 complex in the cytoplasm. r_0600_1_complex_formation, no gene assigned.
- KLMA 60125 folding → r 0600 2 complex in the cytoplasm. r_0600_2_complex_formation, no gene assigned.
- KLMA 30136 folding → r 0601 1 complex in the cytoplasm. r_0601_1_complex_formation, no gene assigned.
- KLMA 60125 folding → r 0601 2 complex in the cytoplasm. r_0601_2_complex_formation, no gene assigned.
- KLMA 30136 folding → r 0602 1 complex in the cytoplasm. r_0602_1_complex_formation, no gene assigned.
- KLMA 60125 folding → r 0602 2 complex in the cytoplasm. r_0602_2_complex_formation, no gene assigned.
- KLMA 20155 folding → r 0603 complex in the cytoplasm. r_0603_complex_formation, no gene assigned.
- KLMA 50178 folding → r 0605 2 fwd complex in the cytoplasm. r_0605_2_fwd_complex_formation, no gene assigned.
- KLMA 50178 folding → r 0605 2 rvs complex in the cytoplasm. r_0605_2_rvs_complex_formation, no gene assigned.
- KLMA 40198 folding → r 0605 3 fwd complex in the cytoplasm. r_0605_3_fwd_complex_formation, no gene assigned.
- KLMA 40198 folding → r 0605 3 rvs complex in the cytoplasm. r_0605_3_rvs_complex_formation, no gene assigned.
- KLMA 20637 folding → r 0609 3 fwd complex in the cytoplasm. r_0609_3_fwd_complex_formation, no gene assigned.
- KLMA 20637 folding → r 0609 3 rvs complex in the cytoplasm. r_0609_3_rvs_complex_formation, no gene assigned.
- KLMA 20304 folding → r 0611 complex in the cytoplasm. r_0611_complex_formation, no gene assigned.
- KLMA 40342 folding → r 0612 complex in the cytoplasm. r_0612_complex_formation, no gene assigned.
- KLMA 60078 folding → r 0613 complex in the cytoplasm. r_0613_complex_formation, no gene assigned.
- KLMA 10781 folding → r 0614 1 fwd complex in the cytoplasm. r_0614_1_fwd_complex_formation, no gene assigned.
- KLMA 10781 folding → r 0614 1 rvs complex in the cytoplasm. r_0614_1_rvs_complex_formation, no gene assigned.
- KLMA 30275 folding → r 0614 2 fwd complex in the cytoplasm. r_0614_2_fwd_complex_formation, no gene assigned.
- KLMA 30275 folding → r 0614 2 rvs complex in the cytoplasm. r_0614_2_rvs_complex_formation, no gene assigned.
- KLMA 20305 folding → r 0616 2 fwd complex in the cytoplasm. r_0616_2_fwd_complex_formation, no gene assigned.
- KLMA 20305 folding → r 0616 2 rvs complex in the cytoplasm. r_0616_2_rvs_complex_formation, no gene assigned.
- KLMA 20305 folding → r 0617 2 fwd complex in the cytoplasm. r_0617_2_fwd_complex_formation, no gene assigned.
- KLMA 20305 folding → r 0617 2 rvs complex in the cytoplasm. r_0617_2_rvs_complex_formation, no gene assigned.
- KLMA 20354 folding → r 0620 1 complex in the cytoplasm. r_0620_1_complex_formation, no gene assigned.
- KLMA 80406 folding → r 0620 2 complex in the cytoplasm. r_0620_2_complex_formation, no gene assigned.
- KLMA 20288 folding → r 0621 complex in the cytoplasm. r_0621_complex_formation, no gene assigned.
- KLMA 30491 folding → r 0625 complex in the cytoplasm. r_0625_complex_formation, no gene assigned.
- KLMA 30477 folding → r 0626 complex in the cytoplasm. r_0626_complex_formation, no gene assigned.
- KLMA 20086 folding → r 0627 complex in the cytoplasm. r_0627_complex_formation, no gene assigned.
- KLMA 50503 folding → r 0634 complex in the cytoplasm. r_0634_complex_formation, no gene assigned.
- KLMA 20046 folding → r 0635 complex in the cytoplasm. r_0635_complex_formation, no gene assigned.
- KLMA 10781 folding → r 0639 1 fwd complex in the cytoplasm. r_0639_1_fwd_complex_formation, no gene assigned.
- KLMA 10781 folding → r 0639 1 rvs complex in the cytoplasm. r_0639_1_rvs_complex_formation, no gene assigned.
- KLMA 30275 folding → r 0639 2 fwd complex in the cytoplasm. r_0639_2_fwd_complex_formation, no gene assigned.
- KLMA 30275 folding → r 0639 2 rvs complex in the cytoplasm. r_0639_2_rvs_complex_formation, no gene assigned.
- KLMA 40102 folding → r 0640 1 fwd complex in the cytoplasm. r_0640_1_fwd_complex_formation, no gene assigned.
- KLMA 40102 folding → r 0640 1 rvs complex in the cytoplasm. r_0640_1_rvs_complex_formation, no gene assigned.
- KLMA 40220 folding → r 0640 2 fwd complex in the cytoplasm. r_0640_2_fwd_complex_formation, no gene assigned.
- KLMA 40220 folding → r 0640 2 rvs complex in the cytoplasm. r_0640_2_rvs_complex_formation, no gene assigned.
- KLMA 80306 folding → r 0640 3 fwd complex in the cytoplasm. r_0640_3_fwd_complex_formation, no gene assigned.
- KLMA 80306 folding → r 0640 3 rvs complex in the cytoplasm. r_0640_3_rvs_complex_formation, no gene assigned.
- KLMA 50315 folding → r 0640 6 fwd complex in the cytoplasm. r_0640_6_fwd_complex_formation, no gene assigned.
- KLMA 50315 folding → r 0640 6 rvs complex in the cytoplasm. r_0640_6_rvs_complex_formation, no gene assigned.
- KLMA 40102 folding → r 0641 1 fwd complex in the cytoplasm. r_0641_1_fwd_complex_formation, no gene assigned.
- KLMA 40102 folding → r 0641 1 rvs complex in the cytoplasm. r_0641_1_rvs_complex_formation, no gene assigned.
- KLMA 40220 folding → r 0641 2 fwd complex in the cytoplasm. r_0641_2_fwd_complex_formation, no gene assigned.
- KLMA 40220 folding → r 0641 2 rvs complex in the cytoplasm. r_0641_2_rvs_complex_formation, no gene assigned.
- KLMA 80306 folding → r 0641 3 fwd complex in the cytoplasm. r_0641_3_fwd_complex_formation, no gene assigned.
- KLMA 80306 folding → r 0641 3 rvs complex in the cytoplasm. r_0641_3_rvs_complex_formation, no gene assigned.
- KLMA 50315 folding → r 0641 6 fwd complex in the cytoplasm. r_0641_6_fwd_complex_formation, no gene assigned.
- KLMA 50315 folding → r 0641 6 rvs complex in the cytoplasm. r_0641_6_rvs_complex_formation, no gene assigned.
- KLMA 30449 folding → r 0642 complex in the cytoplasm. r_0642_complex_formation, no gene assigned.
- KLMA 80406 folding → r 0643 1 fwd complex in the cytoplasm. r_0643_1_fwd_complex_formation, no gene assigned.
- KLMA 80406 folding → r 0643 1 rvs complex in the cytoplasm. r_0643_1_rvs_complex_formation, no gene assigned.
- KLMA 40510 folding → r 0643 2 fwd complex in the cytoplasm. r_0643_2_fwd_complex_formation, no gene assigned.
- KLMA 40510 folding → r 0643 2 rvs complex in the cytoplasm. r_0643_2_rvs_complex_formation, no gene assigned.
- KLMA 30557 folding → r 0645 complex in the cytoplasm. r_0645_complex_formation, no gene assigned.
- KLMA 30687 folding → r 0646 complex in the cytoplasm. r_0646_complex_formation, no gene assigned.
- KLMA 80050 folding → r 0648 complex in the cytoplasm. r_0648_complex_formation, no gene assigned.
- KLMA 20354 folding → r 0649 1 fwd complex in the cytoplasm. r_0649_1_fwd_complex_formation, no gene assigned.
- KLMA 20354 folding → r 0649 1 rvs complex in the cytoplasm. r_0649_1_rvs_complex_formation, no gene assigned.
- KLMA 80406 folding → r 0649 2 fwd complex in the cytoplasm. r_0649_2_fwd_complex_formation, no gene assigned.
- KLMA 80406 folding → r 0649 2 rvs complex in the cytoplasm. r_0649_2_rvs_complex_formation, no gene assigned.
- KLMA 20153 folding → r 0650 1 fwd complex in the cytoplasm. r_0650_1_fwd_complex_formation, no gene assigned.
- KLMA 20153 folding → r 0650 1 rvs complex in the cytoplasm. r_0650_1_rvs_complex_formation, no gene assigned.
- KLMA 20153 folding → r 0651 1 fwd complex in the cytoplasm. r_0651_1_fwd_complex_formation, no gene assigned.
- KLMA 20153 folding → r 0651 1 rvs complex in the cytoplasm. r_0651_1_rvs_complex_formation, no gene assigned.
- KLMA 10677 folding → r 0652 2 complex in the cytoplasm. r_0652_2_complex_formation, no gene assigned.
- KLMA 50076 folding → r 0652 3 complex in the cytoplasm. r_0652_3_complex_formation, no gene assigned.
- KLMA 80348 folding → r 0653 complex in the cytoplasm. r_0653_complex_formation, no gene assigned.
- KLMA 10677 folding → r 0655 complex in the cytoplasm. r_0655_complex_formation, no gene assigned.
- KLMA 40510 folding → r 0656 complex in the cytoplasm. r_0656_complex_formation, no gene assigned.
- KLMA 30225 folding → r 0657 complex in the cytoplasm. r_0657_complex_formation, no gene assigned.
- KLMA 80294 folding → r 0659 1 complex in the cytoplasm. r_0659_1_complex_formation, no gene assigned.
- KLMA 50519 folding → r 0659 2 complex in the cytoplasm. r_0659_2_complex_formation, no gene assigned.
- KLMA 40301 folding → r 0660 fwd complex in the cytoplasm. r_0660_fwd_complex_formation, no gene assigned.
- KLMA 40301 folding → r 0660 rvs complex in the cytoplasm. r_0660_rvs_complex_formation, no gene assigned.
- KLMA 20354 folding → r 0661 1 complex in the cytoplasm. r_0661_1_complex_formation, no gene assigned.
- KLMA 80406 folding → r 0661 2 complex in the cytoplasm. r_0661_2_complex_formation, no gene assigned.
- KLMA 20153 folding → r 0662 1 fwd complex in the cytoplasm. r_0662_1_fwd_complex_formation, no gene assigned.
- KLMA 20153 folding → r 0662 1 rvs complex in the cytoplasm. r_0662_1_rvs_complex_formation, no gene assigned.
- KLMA 20153 folding → r 0663 1 complex in the cytoplasm. r_0663_1_complex_formation, no gene assigned.
- KLMA 80294 folding → r 0664 1 complex in the cytoplasm. r_0664_1_complex_formation, no gene assigned.
- KLMA 50519 folding → r 0664 2 complex in the cytoplasm. r_0664_2_complex_formation, no gene assigned.
- KLMA 40510 folding → r 0665 complex in the cytoplasm. r_0665_complex_formation, no gene assigned.
- KLMA 40510 folding → r 0666 complex in the cytoplasm. r_0666_complex_formation, no gene assigned.
- KLMA 80348 folding → r 0667 complex in the cytoplasm. r_0667_complex_formation, no gene assigned.
- KLMA 50452 folding → r 0668 fwd complex in the cytoplasm. r_0668_fwd_complex_formation, no gene assigned.
- KLMA 50452 folding → r 0668 rvs complex in the cytoplasm. r_0668_rvs_complex_formation, no gene assigned.
- KLMA 10677 folding → r 0669 2 complex in the cytoplasm. r_0669_2_complex_formation, no gene assigned.
- KLMA 50076 folding → r 0669 3 complex in the cytoplasm. r_0669_3_complex_formation, no gene assigned.
- KLMA 60082 folding → r 0672 fwd complex in the cytoplasm. r_0672_fwd_complex_formation, no gene assigned.
- KLMA 60082 folding → r 0672 rvs complex in the cytoplasm. r_0672_rvs_complex_formation, no gene assigned.
- KLMA 10705 folding → r 0673 fwd complex in the cytoplasm. r_0673_fwd_complex_formation, no gene assigned.
- KLMA 10705 folding → r 0673 rvs complex in the cytoplasm. r_0673_rvs_complex_formation, no gene assigned.
- KLMA 10705 folding → r 0674 fwd complex in the cytoplasm. r_0674_fwd_complex_formation, no gene assigned.
- KLMA 10705 folding → r 0674 rvs complex in the cytoplasm. r_0674_rvs_complex_formation, no gene assigned.
- KLMA 10705 folding → r 0675 fwd complex in the cytoplasm. r_0675_fwd_complex_formation, no gene assigned.
- KLMA 10705 folding → r 0675 rvs complex in the cytoplasm. r_0675_rvs_complex_formation, no gene assigned.
- KLMA 20153 folding → r 0676 1 fwd complex in the cytoplasm. r_0676_1_fwd_complex_formation, no gene assigned.
- KLMA 20153 folding → r 0676 1 rvs complex in the cytoplasm. r_0676_1_rvs_complex_formation, no gene assigned.
- KLMA 20637 folding → r 0677 2 fwd complex in the cytoplasm. r_0677_2_fwd_complex_formation, no gene assigned.
- KLMA 20637 folding → r 0677 2 rvs complex in the cytoplasm. r_0677_2_rvs_complex_formation, no gene assigned.
- KLMA 10514 folding → r 0678 fwd complex in the cytoplasm. r_0678_fwd_complex_formation, no gene assigned.
- KLMA 10514 folding → r 0678 rvs complex in the cytoplasm. r_0678_rvs_complex_formation, no gene assigned.
- KLMA 10514 folding → r 0679 fwd complex in the cytoplasm. r_0679_fwd_complex_formation, no gene assigned.
- KLMA 10514 folding → r 0679 rvs complex in the cytoplasm. r_0679_rvs_complex_formation, no gene assigned.
- KLMA 10514 folding → r 0680 fwd complex in the cytoplasm. r_0680_fwd_complex_formation, no gene assigned.
- KLMA 10514 folding → r 0680 rvs complex in the cytoplasm. r_0680_rvs_complex_formation, no gene assigned.
- KLMA 10514 folding → r 0681 fwd complex in the cytoplasm. r_0681_fwd_complex_formation, no gene assigned.
- KLMA 10514 folding → r 0681 rvs complex in the cytoplasm. r_0681_rvs_complex_formation, no gene assigned.
- KLMA 10514 folding → r 0682 fwd complex in the cytoplasm. r_0682_fwd_complex_formation, no gene assigned.
- KLMA 10514 folding → r 0682 rvs complex in the cytoplasm. r_0682_rvs_complex_formation, no gene assigned.
- KLMA 10514 folding → r 0683 fwd complex in the cytoplasm. r_0683_fwd_complex_formation, no gene assigned.
- KLMA 10514 folding → r 0683 rvs complex in the cytoplasm. r_0683_rvs_complex_formation, no gene assigned.
- KLMA 60029 folding → r 0684 fwd complex in the cytoplasm. r_0684_fwd_complex_formation, no gene assigned.
- KLMA 60029 folding → r 0684 rvs complex in the cytoplasm. r_0684_rvs_complex_formation, no gene assigned.
- KLMA 60029 folding → r 0685 fwd complex in the cytoplasm. r_0685_fwd_complex_formation, no gene assigned.
- KLMA 60029 folding → r 0685 rvs complex in the cytoplasm. r_0685_rvs_complex_formation, no gene assigned.
- KLMA 60029 folding → r 0686 fwd complex in the cytoplasm. r_0686_fwd_complex_formation, no gene assigned.
- KLMA 60029 folding → r 0686 rvs complex in the cytoplasm. r_0686_rvs_complex_formation, no gene assigned.
- KLMA 50431 folding → r 0694 complex in the cytoplasm. r_0694_complex_formation, no gene assigned.
- KLMA 50431 folding → r 0695 complex in the cytoplasm. r_0695_complex_formation, no gene assigned.
- KLMA 20483 folding → r 0696 complex in the cytoplasm. r_0696_complex_formation, no gene assigned.
- KLMA 20483 folding → r 0697 complex in the cytoplasm. r_0697_complex_formation, no gene assigned.
- KLMA 50402 folding → r 0698 1 complex in the cytoplasm. r_0698_1_complex_formation, no gene assigned.
- KLMA 50402 folding → r 0699 1 complex in the cytoplasm. r_0699_1_complex_formation, no gene assigned.
- KLMA 20483 folding → r 0700 complex in the cytoplasm. r_0700_complex_formation, no gene assigned.
- KLMA 80369 folding → r 0701 1 complex in the cytoplasm. r_0701_1_complex_formation, no gene assigned.
- KLMA 70017 folding → r 0702 1 complex in the cytoplasm. r_0702_1_complex_formation, no gene assigned.
- KLMA 50154 folding → r 0703 fwd complex in the cytoplasm. r_0703_fwd_complex_formation, no gene assigned.
- KLMA 50154 folding → r 0703 rvs complex in the cytoplasm. r_0703_rvs_complex_formation, no gene assigned.
- KLMA 50154 folding → r 0704 fwd complex in the cytoplasm. r_0704_fwd_complex_formation, no gene assigned.
- KLMA 50154 folding → r 0704 rvs complex in the cytoplasm. r_0704_rvs_complex_formation, no gene assigned.
- KLMA 20483 folding → r 0705 fwd complex in the cytoplasm. r_0705_fwd_complex_formation, no gene assigned.
- KLMA 20483 folding → r 0705 rvs complex in the cytoplasm. r_0705_rvs_complex_formation, no gene assigned.
- KLMA 10771 folding → r 0714 1 complex in the cytoplasm. r_0714_1_complex_formation, no gene assigned.
- KLMA 10771 folding → r 0715 1 complex in the cytoplasm. r_0715_1_complex_formation, no gene assigned.
- KLMA 20431 folding → r 0717 fwd complex in the cytoplasm. r_0717_fwd_complex_formation, no gene assigned.
- KLMA 20431 folding → r 0717 rvs complex in the cytoplasm. r_0717_rvs_complex_formation, no gene assigned.
- KLMA 40016 folding → r 0718 fwd complex in the cytoplasm. r_0718_fwd_complex_formation, no gene assigned.
- KLMA 40016 folding → r 0718 rvs complex in the cytoplasm. r_0718_rvs_complex_formation, no gene assigned.
- KLMA 80299 folding → r 0719 complex in the cytoplasm. r_0719_complex_formation, no gene assigned.
- KLMA 80299 folding → r 0722 complex in the cytoplasm. r_0722_complex_formation, no gene assigned.
- KLMA 80299 folding → r 0723 fwd complex in the cytoplasm. r_0723_fwd_complex_formation, no gene assigned.
- KLMA 80299 folding → r 0723 rvs complex in the cytoplasm. r_0723_rvs_complex_formation, no gene assigned.
- KLMA 80299 folding → r 0726 fwd complex in the cytoplasm. r_0726_fwd_complex_formation, no gene assigned.
- KLMA 80299 folding → r 0726 rvs complex in the cytoplasm. r_0726_rvs_complex_formation, no gene assigned.
- KLMA 80299 folding → r 0727 fwd complex in the cytoplasm. r_0727_fwd_complex_formation, no gene assigned.
- KLMA 80299 folding → r 0727 rvs complex in the cytoplasm. r_0727_rvs_complex_formation, no gene assigned.
- KLMA 10537 folding → r 0728 complex in the cytoplasm. r_0728_complex_formation, no gene assigned.
- KLMA 20447 folding → r 0729 1 fwd complex in the cytoplasm. r_0729_1_fwd_complex_formation, no gene assigned.
- KLMA 20447 folding → r 0729 1 rvs complex in the cytoplasm. r_0729_1_rvs_complex_formation, no gene assigned.
- KLMA 60442 folding → r 0729 3 fwd complex in the cytoplasm. r_0729_3_fwd_complex_formation, no gene assigned.
- KLMA 60442 folding → r 0729 3 rvs complex in the cytoplasm. r_0729_3_rvs_complex_formation, no gene assigned.
- KLMA 10511 folding → r 0729 6 fwd complex in the cytoplasm. r_0729_6_fwd_complex_formation, no gene assigned.
- KLMA 10511 folding → r 0729 6 rvs complex in the cytoplasm. r_0729_6_rvs_complex_formation, no gene assigned.
- KLMA 30450 folding → r 0729 7 fwd complex in the cytoplasm. r_0729_7_fwd_complex_formation, no gene assigned.
- KLMA 30450 folding → r 0729 7 rvs complex in the cytoplasm. r_0729_7_rvs_complex_formation, no gene assigned.
- KLMA 20447 folding → r 0730 1 fwd complex in the cytoplasm. r_0730_1_fwd_complex_formation, no gene assigned.
- KLMA 20447 folding → r 0730 1 rvs complex in the cytoplasm. r_0730_1_rvs_complex_formation, no gene assigned.
- KLMA 60442 folding → r 0730 3 fwd complex in the cytoplasm. r_0730_3_fwd_complex_formation, no gene assigned.
- KLMA 60442 folding → r 0730 3 rvs complex in the cytoplasm. r_0730_3_rvs_complex_formation, no gene assigned.
- KLMA 10511 folding → r 0730 6 fwd complex in the cytoplasm. r_0730_6_fwd_complex_formation, no gene assigned.
- KLMA 10511 folding → r 0730 6 rvs complex in the cytoplasm. r_0730_6_rvs_complex_formation, no gene assigned.
- KLMA 30450 folding → r 0730 7 fwd complex in the cytoplasm. r_0730_7_fwd_complex_formation, no gene assigned.
- KLMA 30450 folding → r 0730 7 rvs complex in the cytoplasm. r_0730_7_rvs_complex_formation, no gene assigned.
- KLMA 60442 folding → r 0731 2 complex in the cytoplasm. r_0731_2_complex_formation, no gene assigned.
- KLMA 40362 folding → r 0736 complex in the cytoplasm. r_0736_complex_formation, no gene assigned.
- KLMA 30435 folding → r 0737 complex in the cytoplasm. r_0737_complex_formation, no gene assigned.
- KLMA 50024 folding → r 0739 complex in the cytoplasm. r_0739_complex_formation, no gene assigned.
- KLMA 50178 folding → r 0740 complex in the cytoplasm. r_0740_complex_formation, no gene assigned.
- KLMA 40362 folding → r 0742 complex in the cytoplasm. r_0742_complex_formation, no gene assigned.
- KLMA 60434 folding → r 0745 fwd complex in the cytoplasm. r_0745_fwd_complex_formation, no gene assigned.
- KLMA 60434 folding → r 0745 rvs complex in the cytoplasm. r_0745_rvs_complex_formation, no gene assigned.
- KLMA 60434 folding → r 0746 fwd complex in the cytoplasm. r_0746_fwd_complex_formation, no gene assigned.
- KLMA 60434 folding → r 0746 rvs complex in the cytoplasm. r_0746_rvs_complex_formation, no gene assigned.
- KLMA 30168 folding → r 0747 complex in the cytoplasm. r_0747_complex_formation, no gene assigned.
- KLMA 10742 folding → r 0750 4 fwd complex in the cytoplasm. r_0750_4_fwd_complex_formation, no gene assigned.
- KLMA 10742 folding → r 0750 4 rvs complex in the cytoplasm. r_0750_4_rvs_complex_formation, no gene assigned.
- KLMA 20672 folding → r 0750 5 fwd complex in the cytoplasm. r_0750_5_fwd_complex_formation, no gene assigned.
- KLMA 20672 folding → r 0750 5 rvs complex in the cytoplasm. r_0750_5_rvs_complex_formation, no gene assigned.
- KLMA 50328 folding → r 0753 1 complex in the cytoplasm. r_0753_1_complex_formation, no gene assigned.
- KLMA 20827 folding → r 0753 2 complex in the cytoplasm. r_0753_2_complex_formation, no gene assigned.
- KLMA 20834 folding → r 0753 3 complex in the cytoplasm. r_0753_3_complex_formation, no gene assigned.
- KLMA 80318 folding → r 0753 4 complex in the cytoplasm. r_0753_4_complex_formation, no gene assigned.
- KLMA 50117 folding → r 0754 complex in the cytoplasm. r_0754_complex_formation, no gene assigned.
- KLMA 20153 folding → r 0759 1 complex in the cytoplasm. r_0759_1_complex_formation, no gene assigned.
- KLMA 20153 folding → r 0760 1 complex in the cytoplasm. r_0760_1_complex_formation, no gene assigned.
- KLMA 50084 folding → r 0761 2 fwd complex in the cytoplasm. r_0761_2_fwd_complex_formation, no gene assigned.
- KLMA 50084 folding → r 0761 2 rvs complex in the cytoplasm. r_0761_2_rvs_complex_formation, no gene assigned.
- KLMA 40338 folding → r 0762 complex in the cytoplasm. r_0762_complex_formation, no gene assigned.
- KLMA 20552 folding → r 0763 complex in the cytoplasm. r_0763_complex_formation, no gene assigned.
- KLMA 80165 folding → r 0768 fwd complex in the cytoplasm. r_0768_fwd_complex_formation, no gene assigned.
- KLMA 80165 folding → r 0768 rvs complex in the cytoplasm. r_0768_rvs_complex_formation, no gene assigned.
- KLMA 50038 folding → r 0769 fwd complex in the cytoplasm. r_0769_fwd_complex_formation, no gene assigned.
- KLMA 50038 folding → r 0769 rvs complex in the cytoplasm. r_0769_rvs_complex_formation, no gene assigned.
- KLMA 20413 folding → r 0772 fwd complex in the cytoplasm. r_0772_fwd_complex_formation, no gene assigned.
- KLMA 20413 folding → r 0772 rvs complex in the cytoplasm. r_0772_rvs_complex_formation, no gene assigned.
- KLMA 50477 folding → r 0773 fwd complex in the cytoplasm. r_0773_fwd_complex_formation, no gene assigned.
- KLMA 50477 folding → r 0773 rvs complex in the cytoplasm. r_0773_rvs_complex_formation, no gene assigned.
- KLMA 10742 folding → r 0774 4 fwd complex in the cytoplasm. r_0774_4_fwd_complex_formation, no gene assigned.
- KLMA 10742 folding → r 0774 4 rvs complex in the cytoplasm. r_0774_4_rvs_complex_formation, no gene assigned.
- KLMA 20672 folding → r 0774 5 fwd complex in the cytoplasm. r_0774_5_fwd_complex_formation, no gene assigned.
- KLMA 20672 folding → r 0774 5 rvs complex in the cytoplasm. r_0774_5_rvs_complex_formation, no gene assigned.
- KLMA 20753 folding → r 0775 fwd complex in the cytoplasm. r_0775_fwd_complex_formation, no gene assigned.
- KLMA 20753 folding → r 0775 rvs complex in the cytoplasm. r_0775_rvs_complex_formation, no gene assigned.
- KLMA 10742 folding → r 0776 4 fwd complex in the cytoplasm. r_0776_4_fwd_complex_formation, no gene assigned.
- KLMA 10742 folding → r 0776 4 rvs complex in the cytoplasm. r_0776_4_rvs_complex_formation, no gene assigned.
- KLMA 20672 folding → r 0776 5 fwd complex in the cytoplasm. r_0776_5_fwd_complex_formation, no gene assigned.
- KLMA 20672 folding → r 0776 5 rvs complex in the cytoplasm. r_0776_5_rvs_complex_formation, no gene assigned.
- KLMA 10742 folding → r 0777 4 fwd complex in the cytoplasm. r_0777_4_fwd_complex_formation, no gene assigned.
- KLMA 10742 folding → r 0777 4 rvs complex in the cytoplasm. r_0777_4_rvs_complex_formation, no gene assigned.
- KLMA 20672 folding → r 0777 5 fwd complex in the cytoplasm. r_0777_5_fwd_complex_formation, no gene assigned.
- KLMA 20672 folding → r 0777 5 rvs complex in the cytoplasm. r_0777_5_rvs_complex_formation, no gene assigned.
- KLMA 10742 folding → r 0778 4 fwd complex in the cytoplasm. r_0778_4_fwd_complex_formation, no gene assigned.
- KLMA 10742 folding → r 0778 4 rvs complex in the cytoplasm. r_0778_4_rvs_complex_formation, no gene assigned.
- KLMA 20672 folding → r 0778 5 fwd complex in the cytoplasm. r_0778_5_fwd_complex_formation, no gene assigned.
- KLMA 20672 folding → r 0778 5 rvs complex in the cytoplasm. r_0778_5_rvs_complex_formation, no gene assigned.
- KLMA 10742 folding → r 0779 4 fwd complex in the cytoplasm. r_0779_4_fwd_complex_formation, no gene assigned.
- KLMA 10742 folding → r 0779 4 rvs complex in the cytoplasm. r_0779_4_rvs_complex_formation, no gene assigned.
- KLMA 20672 folding → r 0779 5 fwd complex in the cytoplasm. r_0779_5_fwd_complex_formation, no gene assigned.
- KLMA 20672 folding → r 0779 5 rvs complex in the cytoplasm. r_0779_5_rvs_complex_formation, no gene assigned.
- KLMA 10742 folding → r 0780 4 fwd complex in the cytoplasm. r_0780_4_fwd_complex_formation, no gene assigned.
- KLMA 10742 folding → r 0780 4 rvs complex in the cytoplasm. r_0780_4_rvs_complex_formation, no gene assigned.
- KLMA 20672 folding → r 0780 5 fwd complex in the cytoplasm. r_0780_5_fwd_complex_formation, no gene assigned.
- KLMA 20672 folding → r 0780 5 rvs complex in the cytoplasm. r_0780_5_rvs_complex_formation, no gene assigned.
- KLMA 10742 folding → r 0781 4 fwd complex in the cytoplasm. r_0781_4_fwd_complex_formation, no gene assigned.
- KLMA 10742 folding → r 0781 4 rvs complex in the cytoplasm. r_0781_4_rvs_complex_formation, no gene assigned.
- KLMA 20672 folding → r 0781 5 fwd complex in the cytoplasm. r_0781_5_fwd_complex_formation, no gene assigned.
- KLMA 20672 folding → r 0781 5 rvs complex in the cytoplasm. r_0781_5_rvs_complex_formation, no gene assigned.
- KLMA 10742 folding → r 0782 4 fwd complex in the cytoplasm. r_0782_4_fwd_complex_formation, no gene assigned.
- KLMA 10742 folding → r 0782 4 rvs complex in the cytoplasm. r_0782_4_rvs_complex_formation, no gene assigned.
- KLMA 20672 folding → r 0782 5 fwd complex in the cytoplasm. r_0782_5_fwd_complex_formation, no gene assigned.
- KLMA 20672 folding → r 0782 5 rvs complex in the cytoplasm. r_0782_5_rvs_complex_formation, no gene assigned.
- KLMA 10742 folding → r 0783 4 fwd complex in the cytoplasm. r_0783_4_fwd_complex_formation, no gene assigned.
- KLMA 10742 folding → r 0783 4 rvs complex in the cytoplasm. r_0783_4_rvs_complex_formation, no gene assigned.
- KLMA 20672 folding → r 0783 5 fwd complex in the cytoplasm. r_0783_5_fwd_complex_formation, no gene assigned.
- KLMA 20672 folding → r 0783 5 rvs complex in the cytoplasm. r_0783_5_rvs_complex_formation, no gene assigned.
- KLMA 40148 folding → r 0784 fwd complex in the cytoplasm. r_0784_fwd_complex_formation, no gene assigned.
- KLMA 40148 folding → r 0784 rvs complex in the cytoplasm. r_0784_rvs_complex_formation, no gene assigned.
- KLMA 40102 folding → r 0785 1 fwd complex in the cytoplasm. r_0785_1_fwd_complex_formation, no gene assigned.
- KLMA 40102 folding → r 0785 1 rvs complex in the cytoplasm. r_0785_1_rvs_complex_formation, no gene assigned.
- KLMA 40220 folding → r 0785 2 fwd complex in the cytoplasm. r_0785_2_fwd_complex_formation, no gene assigned.
- KLMA 40220 folding → r 0785 2 rvs complex in the cytoplasm. r_0785_2_rvs_complex_formation, no gene assigned.
- KLMA 80306 folding → r 0785 3 fwd complex in the cytoplasm. r_0785_3_fwd_complex_formation, no gene assigned.
- KLMA 80306 folding → r 0785 3 rvs complex in the cytoplasm. r_0785_3_rvs_complex_formation, no gene assigned.
- KLMA 50315 folding → r 0785 6 fwd complex in the cytoplasm. r_0785_6_fwd_complex_formation, no gene assigned.
- KLMA 50315 folding → r 0785 6 rvs complex in the cytoplasm. r_0785_6_rvs_complex_formation, no gene assigned.
- KLMA 10742 folding → r 0786 4 fwd complex in the cytoplasm. r_0786_4_fwd_complex_formation, no gene assigned.
- KLMA 10742 folding → r 0786 4 rvs complex in the cytoplasm. r_0786_4_rvs_complex_formation, no gene assigned.
- KLMA 20672 folding → r 0786 5 fwd complex in the cytoplasm. r_0786_5_fwd_complex_formation, no gene assigned.
- KLMA 20672 folding → r 0786 5 rvs complex in the cytoplasm. r_0786_5_rvs_complex_formation, no gene assigned.